One subsystem of AGORA2 Salmonella enterica subsp enterica serovar Enteritidis str CDC 2010K 1747, a genome-scale metabolic model of Salmonella enterica subsp enterica serovar Enteritidis str CDC 2010K 1747, version 2.01: 15 reactions and 12 genes.

- L-Aspartate 4-semialdehyde + Pyruvate <=> 4-hydroxy-tetrahydrodipicolinate + H2O + H+ in the cytosol. 4-hydroxy-tetrahydrodipicolinate synthase, encoded by 885387.3.4060.peg.
- 4-hydroxy-tetrahydrodipicolinate + H+ + NADH <=> H2O + NAD+ + 2,3,4,5-Tetrahydrodipicolinate in the cytosol. 4-hydroxy-tetrahydrodipicolinate reductase, encoded by 885387.3.807.peg.
- H2O + Succinyl-CoA + 2,3,4,5-Tetrahydrodipicolinate => CoA + N-Succinyl-2-L-amino-6-oxoheptanedioate in the cytosol. tetrahydrodipicolinate succinylase (EC 2.3.1.117), encoded by 885387.3.638.peg.
- 2-Oxoglutarate + N-Succinyl-LL-2,6-diaminoheptanedioate <=> L-glutamate + N-Succinyl-2-L-amino-6-oxoheptanedioate in the cytosol. succinyldiaminopimelate transaminase (EC 2.6.1.17), encoded by 885387.3.3500_8.peg.
- 5-Aminopentanoate + 2-Oxoglutarate <=> L-glutamate + 5-Oxopentanoate in the cytosol. 5-aminopentanoate:2-oxoglutarate aminotransferase (EC 2.6.1.48), no gene assigned.
- H2O + NAD+ + 5-Oxopentanoate <=> Glutarate + 2 H+ + NADH in the cytosol. glutarate-semialdehyde:NAD+ oxidoreductase (EC 1.2.1.20), no gene assigned.
- ATP + CoA + Glutarate => ADP + glutaryl-CoA(5-) + phosphate in the cytosol. glutaryl-CoA synthetase (EC 6.2.1.6), no gene assigned.
- H2O + N6-Acetyl-LL-2,6-diaminoheptanedioate <=> LL-2,6-Diaminoheptanedioate + Acetate in the cytosol. N-acetyl-L,L-diaminopimelate deacetylase (EC 3.5.1.47), encoded by 885387.3.559_17.peg.
- LL-2,6-Diaminoheptanedioate <=> meso-2,6-Diaminoheptanedioate in the cytosol. diaminopimelate epimerase (EC 5.1.1.7), encoded by SEEE1747_RS26760.
- meso-2,6-Diaminoheptanedioate + H+ => CO2 + L-lysine in the cytosol. diaminopimelate decarboxylase (EC 4.1.1.20), encoded by 885387.3.1056_21.peg or 885387.3.1710_21.peg.
- L-lysine <=> (3S)-3,6-Diaminohexanoate in the cytosol. Lysine 2,3-aminomutase (EC 5.4.3.2), encoded by SEEE1747_RS41965.
- H+ + L-lysine => 1,5-Diaminopentane + CO2 in the cytosol. lysine decarboxylase (EC 4.1.1.18), encoded by SEEE1747_RS43440 or SEEE1747_RS27070.
- 1,5-Diaminopentane + 2-Oxoglutarate => L-glutamate + H2O + H+ + Piperideine in the cytosol. Cadaverine aminotranferase, no gene assigned.
- 2 H2O + NAD+ + Piperideine => 5-Aminopentanoate + H+ + NADH in the cytosol. Piperideine dehydrogenase (EC 1.5.1), no gene assigned.
- H2O + N-Succinyl-LL-2,6-diaminoheptanedioate => LL-2,6-Diaminoheptanedioate + Succinate in the cytosol. succinyl-diaminopimelate desuccinylase (EC 3.5.1.18), encoded by 885387.3.4054.peg.

Subsystem: Lysine metabolism